M8_S152.asm1 (Gibbons-Lab/2023_cdiff_venturelli): Alternate Carbon Metabolism
Organism: an organism or community that the file does not name
72 reactions and 75 genes.
The model file names no subsystems; reactions are grouped by the subsystem or pathway that their identifiers have in BiGG, VMH, KEGG or MetaCyc, so a group may be only a fragment of its pathway.

1. Arbutin 6-phosphate glucohydrolase (AB6PGH), EC 3.2.1.86
   Arbutin 6-phosphate + H2O → D-Glucose 6-phosphate + Hydroquinone  (cytosol)
   Genes: M8_S152_k141_147_104 or M8_S152_k141_147_127 or M8_S152_k141_147_84 or (M8_S152_k141_147_104 and M8_S152_k141_147_266)

2. Phosphoglucomutase (PGMT), EC 5.4.2.2, 5.4.2.5, 5.4.2.8
   D-Glucose 1-phosphate ⇌ D-Glucose 6-phosphate  (cytosol)
   Genes: M8_S152_k141_147_291

3. Acetyl-CoA:acetoacetyl-CoA transferase (ACACCT), EC 2.8.3.8, 2.8.3.9
   Acetoacetate + Acetyl-CoA → Acetoacetyl-CoA + Acetate  (cytosol)
   Genes: M8_S152_k141_98_163 and M8_S152_k141_98_164

4. N-acetylmuramate 6-phosphate hydrolase (ACM6PH), EC 4.2.1.126
   N-acetylmuramate 6-phosphate + H2O → N-Acetyl-D-glucosamine 6-phosphate + D-Lactate  (cytosol)
   Genes: M8_S152_k141_147_165

5. N-acetylglucosamine-6-phosphate deacetylase (AGDC), EC 3.5.1.25
   N-Acetyl-D-glucosamine 6-phosphate + H2O → Acetate + D-Glucosamine 6-phosphate  (cytosol)
   Genes: M8_S152_k141_102_79 or M8_S152_k141_154_26

6. Glucosamine-6-phosphate deaminase (G6PDA), EC 3.5.99.6
   D-Glucosamine 6-phosphate + H2O → D-Fructose 6-phosphate + Ammonium  (cytosol)
   Genes: M8_S152_k141_154_25

7. D-fructose 6-phosphate phosphatase (F6PP)
   D-Fructose 6-phosphate + H2O → D-Fructose + Phosphate  (cytosol)
   Genes: M8_S152_k141_123_167 or M8_S152_k141_28_47

8. Hexokinase (D-fructose:ATP) (HEX7), EC 2.7.1.1, 2.7.1.4
   ATP + D-Fructose → ADP + D-Fructose 6-phosphate + H+  (cytosol)
   Genes: M8_S152_k141_128_155

9. Mannitol-1-phosphate 5-dehydrogenase (M1PD), EC 1.1.1.17
   D-Mannitol 1-phosphate + NAD+ ⇌ D-Fructose 6-phosphate + H+ + NADH  (cytosol)
   Genes: M8_S152_k141_123_195

10. Mannose-6-phosphate isomerase (MAN6PI), EC 5.3.1.8
   D-Mannose 6-phosphate ⇌ D-Fructose 6-phosphate  (cytosol)
   Genes: M8_S152_k141_123_28

11. Sorbitol-6-phosphate dehydrogenase (SBTPD), EC 1.1.1.140
   NAD+ + D-Sorbitol 6-phosphate ⇌ D-Fructose 6-phosphate + H+ + NADH  (cytosol)
   Genes: M8_S152_k141_27_104

12. Xylose isomerase (XYLI2), EC 5.3.1.5
   D-Glucose ⇌ D-Fructose  (cytosol)
   Genes: M8_S152_k141_125_53 or M8_S152_k141_147_148

13. N-acetylmannosamine 6-phosphate epimerase (AMANAPEr), EC 5.1.3.9
   N-Acetyl-D-mannosamine 6-phosphate ⇌ N-Acetyl-D-glucosamine 6-phosphate  (cytosol)
   Genes: M8_S152_k141_159_54

14. N-Acetylneuraminate lyase (ACNML), EC 4.1.3.3
   N-Acetylneuraminate → N-Acetyl-D-mannosamine + Pyruvate  (cytosol)
   Genes: M8_S152_k141_159_55

15. N-acetyl-D-mannosamine kinase (AMANK), EC 2.7.1.60
   N-Acetyl-D-mannosamine + ATP → N-Acetyl-D-mannosamine 6-phosphate + ADP + H+  (cytosol)
   Genes: M8_S152_k141_159_102

16. Adenosine hydrolase (ADNUC), EC 3.2.2.1, 3.2.2.7, 3.2.2.8
   Adenosine + H2O → Adenine + D-Ribose  (cytosol)
   Genes: M8_S152_k141_128_26

17. Ribokinase (RBK), EC 2.7.1.15
   ATP + D-Ribose → ADP + H+ + Alpha-D-Ribose 5-phosphate  (cytosol)
   Genes: M8_S152_k141_5_201

18. Phosphopentomutase (PPM), EC 5.4.2.2, 5.4.2.7
   Alpha-D-Ribose 1-phosphate ⇌ Alpha-D-Ribose 5-phosphate  (cytosol)
   Genes: M8_S152_k141_38_11

19. Ribose 5-phosphate phosphatase (R5PP)
   H2O + Alpha-D-Ribose 5-phosphate → Phosphate + D-Ribose  (cytosol)
   Genes: M8_S152_k141_123_167 or M8_S152_k141_28_47

20. Alcohol dehydrogenase (glycerol) (ALCD19), EC 1.1.1.21, 1.1.1.72
   D-Glyceraldehyde + H+ + NADH ⇌ Glycerol + NAD+  (cytosol)
   Genes: M8_S152_k141_147_204 or M8_S152_k141_147_244 or M8_S152_k141_147_306 or M8_S152_k141_5_176 or M8_S152_k141_91_20

21. Glycerol dehydrogenase (GLYCDx), EC 1.1.1.6
   Glycerol + NAD+ → Dihydroxyacetone + H+ + NADH  (cytosol)

22. Aldehyde dehydrogenase (butanal, NAD) (ALDD4)
   Butanal + H2O + NAD+ → Butyrate (n-C4:0) + 2 H+ + NADH  (cytosol)

23. Acetyl-CoA:butyrate-CoA transferase (BUTCT), EC 2.8.3.8
   Acetyl-CoA + Butyrate (n-C4:0) → Acetate + Butanoyl-CoA  (cytosol)
   Genes: M8_S152_k141_98_163 and M8_S152_k141_98_164

24. Altronate hydrolase (ALTRH), EC 4.2.1.7
   D-Altronate → 2-Dehydro-3-deoxy-D-gluconate + H2O  (cytosol)
   Genes: M8_S152_k141_147_208 or M8_S152_k141_147_276

25. 2-dehydro-3-deoxygluconokinase (DDGLK), EC 2.7.1.178, 2.7.1.45
   2-Dehydro-3-deoxy-D-gluconate + ATP → 2-Dehydro-3-deoxy-D-gluconate 6-phosphate + ADP + H+  (cytosol)
   Genes: M8_S152_k141_124_52

26. L-ascorbate 6-phosphate lactonase (ASCBPL), EC 3.1.1.-
   L-ascorbate-6-phosphate + H2O → 3-keto-L-gulonate-6-phosphate + H+  (cytosol)

27. 3-keto-L-gulonate 6-phosphate decarboxylase (KG6PDC), EC 4.1.1.85
   3-keto-L-gulonate-6-phosphate + H+ → CO2 + L-Xylulose 5-phosphate  (cytosol)

28. L-xylulose 5-phosphate 3-epimerase (X5PL3E), EC 5.-.-.-, 5.1.3.22
   L-Xylulose 5-phosphate → L-Ribulose 5-phosphate  (cytosol)

29. L-ribulose-phosphate 4-epimerase (RBP4E), EC 5.1.3.4
   L-Ribulose 5-phosphate ⇌ D-Xylulose 5-phosphate  (cytosol)
   Genes: M8_S152_k141_159_19

30. 6-phospho-beta-glucosidase (BGLA1)
   6-Phospho-beta-D-glucosyl-(1,4)-D-glucose + H2O → D-Glucose 6-phosphate + D-Glucose  (cytosol)
   Genes: M8_S152_k141_147_104 or M8_S152_k141_147_127

31. 3,5-cyclic-nucleotide phosphodiesterase (CDGUNPD)
   Cyclic diguanosine monophosphate + H2O → 5-Phosphoguanylyl(3->5)guanosine + H+  (cytosol)
   Genes: M8_S152_k141_18_46 or M8_S152_k141_19_66 or M8_S152_k141_58_24 or M8_S152_k141_5_100 or M8_S152_k141_98_149

32. Diacetylchitobiose-6-phosphate hydrolase (DC6PH)
   Diacetylchitobiose-6-phosphate + H2O → N-Acetyl-D-glucosamine 6-phosphate + N-Acetyl-D-glucosamine  (cytosol)
   Genes: M8_S152_k141_147_267

33. 2,4-dihydroxyhept-2-ene-1,7-dioic acid aldolase (DHEDAA), EC 4.1.2.52
   2,4-Dihydroxyhept-2-enedioate → Pyruvate + Succinic semialdehyde  (cytosol)

34. Deoxyribokinase (DRBK), EC 2.7.1.15
   ATP + Deoxyribose → 2-Deoxy-D-ribose 5-phosphate + ADP + H+  (cytosol)
   Genes: M8_S152_k141_5_201

35. Deoxyribose-phosphate aldolase (DRPA), EC 4.1.2.4
   2-Deoxy-D-ribose 5-phosphate → Acetaldehyde + Glyceraldehyde 3-phosphate  (cytosol)
   Genes: M8_S152_k141_141_2

36. Aldehyde dehydrogenase (acetaldehyde, NAD) (ALDD2x), EC 1.2.1.3, 1.2.1.5
   Acetaldehyde + H2O + NAD+ → Acetate + 2 H+ + NADH  (cytosol)
   Genes: M8_S152_k141_159_89

37. Tagatose-bisphosphate aldolase (TGBPA), EC 4.1.2.40
   D-Tagatose 1,6-biphosphate ⇌ Dihydroxyacetone phosphate + Glyceraldehyde 3-phosphate  (cytosol)
   Genes: M8_S152_k141_102_74 or M8_S152_k141_147_132

38. L-fuculose 1-phosphate aldolase (FCLPA), EC 4.1.2.17
   L-Fuculose 1-phosphate ⇌ Dihydroxyacetone phosphate + L-Lactaldehyde  (cytosol)
   Genes: M8_S152_k141_102_15 or M8_S152_k141_159_20

39. Rhamnulose-1-phosphate aldolase (RMPA), EC 4.1.2.19
   L-Rhamnulose 1-phosphate ⇌ Dihydroxyacetone phosphate + L-Lactaldehyde  (cytosol)
   Genes: M8_S152_k141_36_12

40. Lactaldehyde dehydrogenase (LCADi), EC 1.2.1.22
   H2O + L-Lactaldehyde + NAD+ → 2 H+ + L-Lactate + NADH  (cytosol)
   Genes: M8_S152_k141_159_89

41. Lacaldehyde reductase (S-propane-1,2-diol forming) (LCARS), EC 1.1.1.77
   H+ + L-Lactaldehyde + NADH ⇌ (S)-Propane-1,2-diol + NAD+  (cytosol)
   Genes: M8_S152_k141_5_176

42. D-fructose 1-phosphate phosphatase (F1PP)
   D-Fructose 1-phosphate + H2O → D-Fructose + Phosphate  (cytosol)
   Genes: M8_S152_k141_123_167 or M8_S152_k141_28_47

43. Fructose-1-phosphate kinase (FRUK), EC 2.7.1.56
   ATP + D-Fructose 1-phosphate → ADP + D-Fructose 1,6-bisphosphate + H+  (cytosol)
   Genes: M8_S152_k141_159_27

44. Glycerol-3-phosphatase (G3PT), EC 3.1.3.2, 3.1.3.21
   Glycerol 3-phosphate + H2O → Glycerol + Phosphate  (cytosol)
   Genes: M8_S152_k141_28_47

45. Gamma-glutamyl-gamma-aminobutyric acid hydrolase (GGGABAH), EC 3.5.1.94
   Gamma-glutamyl-gamma aminobutyric acid + H2O → 4-Aminobutanoate + L-Glutamate  (cytosol)
   Genes: M8_S152_k141_38_46

46. Gamma glutamyl putrescine synthase (GGPTRCS), EC 6.3.1.11
   ATP + L-Glutamate + Putrescine → ADP + Gamma-glutamyl-putrescine + H+ + Phosphate  (cytosol)

47. Gamma glutamyl putrescine oxidase (GGPTRCO)
   Gamma-glutamyl-putrescine + H2O + O2 → Gamma-glutamyl-gamma-butyraldehyde + Hydrogen peroxide + Ammonium  (cytosol)

48. Galactitol-1-phosphate dehydrogenase (GLTPD), EC 1.1.1.251
   Galactitol 1-phosphate + NAD+ ⇌ H+ + NADH + D-Tagatose 6-phosphate  (cytosol)
   Genes: M8_S152_k141_123_202

49. Phosphofructokinase (PFK_2), EC 2.7.1.11, 2.7.1.144, 2.7.1.56
   ATP + D-Tagatose 6-phosphate → ADP + H+ + D-Tagatose 1,6-biphosphate  (cytosol)
   Genes: M8_S152_k141_102_77

50. 2-O-alpha-mannosyl-6-phosphate-D-glycerate hydrolase (MANPGH), EC 3.2.1.170
   H2O + 2(alpha-D-Mannosyl-6-phosphate)-D-glycerate → (R)-Glycerate + D-Mannose 6-phosphate  (cytosol)
   Genes: M8_S152_k141_147_121 or M8_S152_k141_98_52

51. Tartronate semialdehyde reductase (TRSARr), EC 1.1.1.60
   2-Hydroxy-3-oxopropanoate + H+ + NADH ⇌ (R)-Glycerate + NAD+  (cytosol)
   Genes: M8_S152_k141_147_336

52. Mannose 6-phosphate phosphatase (MN6PP)
   H2O + D-Mannose 6-phosphate → D-Mannose + Phosphate  (cytosol)
   Genes: M8_S152_k141_123_167 or M8_S152_k141_28_47

53. Hexokinase (D-mannose:ATP) (HEX4), EC 2.7.1.1, 2.7.1.7
   ATP + D-Mannose → ADP + H+ + D-Mannose 6-phosphate  (cytosol)
   Genes: M8_S152_k141_159_59

54. Phosphomannomutase (PMANM), EC 5.4.2.8
   D-Mannose 1-phosphate ⇌ D-Mannose 6-phosphate  (cytosol)
   Genes: M8_S152_k141_28_63

55. Maltodextrin phosphorylase (maltohexaose) (MLTP2), EC 2.4.1.1
   Maltohexaose + Phosphate ⇌ D-Glucose 1-phosphate + Maltopentaose  (cytosol)

56. UDPglucose--hexose-1-phosphate uridylyltransferase (UGLT), EC 2.7.7.12
   Alpha-D-Galactose 1-phosphate + UDPglucose ⇌ D-Glucose 1-phosphate + UDPgalactose  (cytosol)
   Genes: M8_S152_k141_31_16

57. UDPglucose 4-epimerase (UDPG4E), EC 5.1.3.2
   UDPglucose ⇌ UDPgalactose  (cytosol)
   Genes: M8_S152_k141_28_52 or M8_S152_k141_98_201

58. Maltooligosyltrehalose synthase (maltopentaose) (MOTS2)
   Maltopentaose → Maltotriosyltrehalose  (cytosol)

59. Maltooligosyltrehalose trehalohydrolase (maltotriosyltrehalose) (MOTH2)
   H2O + Maltotriosyltrehalose → Maltotriose + Trehalose  (cytosol)

60. Maltodextrin glucosidase (maltotriose) (MLTG1), EC 3.2.1.20
   H2O + Maltotriose → D-Glucose + Maltose  (cytosol)
   Genes: M8_S152_k141_147_141

61. TREP
   Phosphate + Trehalose → D-Glucose 1-phosphate + D-Glucose  (cytosol)
   Genes: M8_S152_k141_147_69

62. 2-Oxobutanoate formate lyase (OBTFL), EC 2.3.1.54
   2-Oxobutanoate + CoA → Formate + Propanoyl-CoA  (cytosol)
   Genes: M8_S152_k141_112_148 or M8_S152_k141_112_149 or M8_S152_k141_19_67 or M8_S152_k141_19_68 or M8_S152_k141_38_117

63. Phosphate acetyltransferase (PTA2), EC 2.3.1.222, 2.3.1.8
   Phosphate + Propanoyl-CoA → CoA + Propanoyl phosphate  (cytosol)
   Genes: M8_S152_k141_98_169

64. Phosphoglycolate phosphatase (PGLYCP), EC 3.1.3.18
   2-Phosphoglycolate + H2O → Glycolate + Phosphate  (cytosol)
   Genes: M8_S152_k141_124_16

65. Glycolate oxidase (GLYCTO3)
   Glycolate + Menaquinone 8 → Glyoxylate + Menaquinol 8  (cytosol)
   Genes: M8_S152_k141_38_62

66. L-rhamnose isomerase (RMI), EC 5.3.1.14
   L-Rhamnose ⇌ L-Rhamnulose  (cytosol)
   Genes: M8_S152_k141_36_11

67. Rhamnulokinase (RMK), EC 2.7.1.5
   ATP + L-Rhamnulose → ADP + H+ + L-Rhamnulose 1-phosphate  (cytosol)
   Genes: M8_S152_k141_36_10

68. Sucrose hydrolyzing enzyme (SUCR), EC 2.4.1.10, 2.4.1.4, 2.4.1.9, 3.2.1.10, 3.2.1.20, 3.2.1.26, 3.2.1.48
   H2O + Sucrose → D-Fructose + D-Glucose  (cytosol)
   Genes: M8_S152_k141_128_154

69. Tagaturonate reductase (TAGURr), EC 1.1.1.58
   D-Altronate + NAD+ ⇌ H+ + NADH + D-Tagaturonate  (cytosol)

70. Trehalose-6-phosphate hydrolase (TRE6PH), EC 3.2.1.122, 3.2.1.93
   H2O + Alpha,alpha'-Trehalose 6-phosphate → D-Glucose 6-phosphate + D-Glucose  (cytosol)
   Genes: M8_S152_k141_147_115

71. Xylose isomerase (XYLI1), EC 5.3.1.5
   D-Xylose ⇌ D-Xylulose  (cytosol)
   Genes: M8_S152_k141_147_148 or M8_S152_k141_98_197

72. Xylulokinase (XYLK), EC 2.7.1.17
   ATP + D-Xylulose → ADP + H+ + D-Xylulose 5-phosphate  (cytosol)
   Genes: M8_S152_k141_147_147